Plant polysaccharide degradation in Streptococcus agalactiae LADL 90 503
Subsystem of AGORA2 Streptococcus agalactiae LADL 90 503, a genome-scale metabolic model of Streptococcus agalactiae LADL 90 503, version 2.01. It holds 5 reactions and 4 genes.

1. UDP-apiose:apigenin 7-O-beta-D-glucoside 2-O-beta-D-apiofuranosyltransferase
   Apigenin 7-O-beta-D-glucoside + UDP-apiose ⇌ Apigenin 7-O-[beta-D-apiosyl-(1->2)-beta-D-glucoside] + proton + UDP  (cytosol)
   Genes: GBS90503_RS04855

2. Digalacturonate hydrolase
   Digalacturonate + Water ⇌ 2 D-Galacturonate  (cytosol)
   Genes: GBS90503_RS04630

3. a-galactosidase (melibiose), EC 3.2.1.22
   Water + Melibiose → D-Galactose + D-glucose  (cytosol)
   Genes: WP_001122134.1 or GBS90503_RS03785

4. a-galactosidase (stachyose), EC 3.2.1.22
   Water + Stachyose ⇌ D-Galactose + Raffinose  (cytosol)
   Genes: WP_001122134.1 or GBS90503_RS03785

5. Raffinose galactohydrolase, EC 3.2.1.22
   Water + Raffinose → D-Galactose + Sucrose  (cytosol)
   Genes: GBS90503_RS03785 or WP_001122134.1